# Metabolic pathways - Alterisphingorhabdus coralli (part 1 of 4)
KEGG pathway acoa01100
Organism: Alterisphingorhabdus coralli (Prokaryotes > Bacteria > Alphaproteobacteria > Alterisphingorhabdus)
Projected from a reference pathway through KEGG orthologs, so not all of it need apply to this organism.
Only part of this genome's gene assignments is listed here.
Class: Pathway map

Fatty acid biosynthesis, elongation (module M00083, complete in this genome):
Step 1: Acetyl-[acyl-carrier protein] + Malonyl-[acyl-carrier protein] <=> Acetoacetyl-[acp]. Acetyl-[acyl-carrier protein] + Malonyl-[acyl-carrier protein] <=> Acetoacetyl-[acp] + CO2 + Acyl-carrier protein (R04355, EC 2.3.1.179). Catalysed by 3-oxoacyl-[acyl-carrier-protein] synthase II: fabF (RB602_07620).
Step 2: Acetoacetyl-[acp] <=> (3R)-3-Hydroxybutanoyl-[acyl-carrier protein]. (3R)-3-Hydroxybutanoyl-[acyl-carrier protein] + NADP+ <=> Acetoacetyl-[acp] + NADPH + H+ (R04533, EC 1.1.1.100). Catalysed by 3-oxoacyl-[acyl-carrier protein] reductase: RB602_07235.
Step 3: (3R)-3-Hydroxybutanoyl-[acyl-carrier protein] <=> But-2-enoyl-[acyl-carrier protein]. (3R)-3-Hydroxybutanoyl-[acyl-carrier protein] <=> But-2-enoyl-[acyl-carrier protein] + H2O (R04428, EC 4.2.1.59). Catalysed by 3-hydroxyacyl-[acyl-carrier-protein] dehydratase: fabZ (RB602_10765).
Step 4: But-2-enoyl-[acyl-carrier protein] <=> Butyryl-[acp]. Butyryl-[acp] + NAD+ <=> But-2-enoyl-[acyl-carrier protein] + NADH + H+ (R04429, EC 1.3.1.9). Catalysed by enoyl-[acyl-carrier protein] reductase I: fabI (RB602_10545), fabI (RB602_14495). Alternatively: Butyryl-[acp] + NADP+ <=> But-2-enoyl-[acyl-carrier protein] + NADPH + H+ (R04430, EC 1.3.1.10). Catalysed by enoyl-[acyl-carrier protein] reductase I: fabI.
Step 5: Butyryl-[acp] + Malonyl-[acyl-carrier protein] <=> 3-Oxohexanoyl-[acp]. Butyryl-[acp] + Malonyl-[acyl-carrier protein] <=> 3-Oxohexanoyl-[acp] + CO2 + Acyl-carrier protein (R04952, EC 2.3.1.179). Catalysed by 3-oxoacyl-[acyl-carrier-protein] synthase II: fabF.
Step 6: 3-Oxohexanoyl-[acp] <=> (3R)-3-Hydroxyhexanoyl-[acyl-carrier protein]. (3R)-3-Hydroxyhexanoyl-[acyl-carrier protein] + NADP+ <=> 3-Oxohexanoyl-[acp] + NADPH + H+ (R04953, EC 1.1.1.100). Catalysed by 3-oxoacyl-[acyl-carrier protein] reductase: RB602_07235.
Step 7: (3R)-3-Hydroxyhexanoyl-[acyl-carrier protein] <=> trans-Hex-2-enoyl-[acp]. (3R)-3-Hydroxyhexanoyl-[acyl-carrier protein] <=> trans-Hex-2-enoyl-[acp] + H2O (R04954, EC 4.2.1.59). Catalysed by 3-hydroxyacyl-[acyl-carrier-protein] dehydratase: fabZ.
Step 8: trans-Hex-2-enoyl-[acp] <=> Hexanoyl-[acp]. Hexanoyl-[acp] + NAD+ <=> trans-Hex-2-enoyl-[acp] + NADH + H+ (R04955, EC 1.3.1.9). Catalysed by enoyl-[acyl-carrier protein] reductase I: fabI. Alternatively: Hexanoyl-[acp] + NADP+ <=> trans-Hex-2-enoyl-[acp] + NADPH + H+ (R04956, EC 1.3.1.10). Catalysed by enoyl-[acyl-carrier protein] reductase I: fabI.
Step 9: Hexanoyl-[acp] + Malonyl-[acyl-carrier protein] <=> 3-Oxooctanoyl-[acp]. Hexanoyl-[acp] + Malonyl-[acyl-carrier protein] <=> 3-Oxooctanoyl-[acp] + CO2 + Acyl-carrier protein (R04957, EC 2.3.1.179). Catalysed by 3-oxoacyl-[acyl-carrier-protein] synthase II: fabF.
Step 10: 3-Oxooctanoyl-[acp] <=> (3R)-3-Hydroxyoctanoyl-[acyl-carrier protein]. (3R)-3-Hydroxyoctanoyl-[acyl-carrier protein] + NADP+ <=> 3-Oxooctanoyl-[acp] + NADPH + H+ (R04536, EC 1.1.1.100). Catalysed by 3-oxoacyl-[acyl-carrier protein] reductase: RB602_07235.
Step 11: (3R)-3-Hydroxyoctanoyl-[acyl-carrier protein] <=> trans-Oct-2-enoyl-[acp]. (3R)-3-Hydroxyoctanoyl-[acyl-carrier protein] <=> trans-Oct-2-enoyl-[acp] + H2O (R04537, EC 4.2.1.59). Catalysed by 3-hydroxyacyl-[acyl-carrier-protein] dehydratase: fabZ.
Step 12: trans-Oct-2-enoyl-[acp] <=> Octanoyl-[acp]. Octanoyl-[acp] + NAD+ <=> trans-Oct-2-enoyl-[acp] + NADH + H+ (R04958, EC 1.3.1.9). Catalysed by enoyl-[acyl-carrier protein] reductase I: fabI. Alternatively: Octanoyl-[acp] + NADP+ <=> trans-Oct-2-enoyl-[acp] + NADPH + H+ (R04959, EC 1.3.1.10). Catalysed by enoyl-[acyl-carrier protein] reductase I: fabI.
Step 13: Octanoyl-[acp] + Malonyl-[acyl-carrier protein] <=> 3-Oxodecanoyl-[acp]. Octanoyl-[acp] + Malonyl-[acyl-carrier protein] <=> 3-Oxodecanoyl-[acp] + CO2 + Acyl-carrier protein (R04960, EC 2.3.1.179). Catalysed by 3-oxoacyl-[acyl-carrier-protein] synthase II: fabF.
Step 14: 3-Oxodecanoyl-[acp] <=> (3R)-3-Hydroxydecanoyl-[acyl-carrier protein]. (3R)-3-Hydroxydecanoyl-[acyl-carrier protein] + NADP+ <=> 3-Oxodecanoyl-[acp] + NADPH (R04534, EC 1.1.1.100). Catalysed by 3-oxoacyl-[acyl-carrier protein] reductase: RB602_07235.
Step 15: (3R)-3-Hydroxydecanoyl-[acyl-carrier protein] <=> trans-Dec-2-enoyl-[acp]. (3R)-3-Hydroxydecanoyl-[acyl-carrier protein] <=> trans-Dec-2-enoyl-[acp] + H2O (R04535, EC 4.2.1.59). Catalysed by 3-hydroxyacyl-[acyl-carrier-protein] dehydratase: fabZ.
Step 16: trans-Dec-2-enoyl-[acp] <=> Decanoyl-[acp]. Decanoyl-[acp] + NAD+ <=> trans-Dec-2-enoyl-[acp] + NADH + H+ (R04961, EC 1.3.1.9). Catalysed by enoyl-[acyl-carrier protein] reductase I: fabI. Alternatively: Decanoyl-[acp] + NADP+ <=> trans-Dec-2-enoyl-[acp] + NADPH + H+ (R04962, EC 1.3.1.10). Catalysed by enoyl-[acyl-carrier protein] reductase I: fabI.
Step 17: Decanoyl-[acp] + Malonyl-[acyl-carrier protein] <=> 3-Oxododecanoyl-[acp]. Decanoyl-[acp] + Malonyl-[acyl-carrier protein] <=> 3-Oxododecanoyl-[acp] + CO2 + Acyl-carrier protein (R04963, EC 2.3.1.179). Catalysed by 3-oxoacyl-[acyl-carrier-protein] synthase II: fabF.
Step 18: 3-Oxododecanoyl-[acp] <=> (3R)-3-Hydroxydodecanoyl-[acyl-carrier protein]. (3R)-3-Hydroxydodecanoyl-[acyl-carrier protein] + NADP+ <=> 3-Oxododecanoyl-[acp] + NADPH + H+ (R04964, EC 1.1.1.100). Catalysed by 3-oxoacyl-[acyl-carrier protein] reductase: RB602_07235.
Step 19: (3R)-3-Hydroxydodecanoyl-[acyl-carrier protein] <=> trans-Dodec-2-enoyl-[acp]. (3R)-3-Hydroxydodecanoyl-[acyl-carrier protein] <=> trans-Dodec-2-enoyl-[acp] + H2O (R04965, EC 4.2.1.59). Catalysed by 3-hydroxyacyl-[acyl-carrier-protein] dehydratase: fabZ.
Step 20: trans-Dodec-2-enoyl-[acp] <=> Dodecanoyl-[acyl-carrier protein]. Dodecanoyl-[acyl-carrier protein] + NAD+ <=> trans-Dodec-2-enoyl-[acp] + NADH + H+ (R04724, EC 1.3.1.9). Catalysed by enoyl-[acyl-carrier protein] reductase I: fabI. Alternatively: Dodecanoyl-[acyl-carrier protein] + NADP+ <=> trans-Dodec-2-enoyl-[acp] + NADPH + H+ (R04725, EC 1.3.1.10). Catalysed by enoyl-[acyl-carrier protein] reductase I: fabI.
Step 21: Dodecanoyl-[acyl-carrier protein] + Malonyl-[acyl-carrier protein] <=> 3-Oxotetradecanoyl-[acp]. Dodecanoyl-[acyl-carrier protein] + Malonyl-[acyl-carrier protein] <=> 3-Oxotetradecanoyl-[acp] + CO2 + Acyl-carrier protein (R04726, EC 2.3.1.179). Catalysed by 3-oxoacyl-[acyl-carrier-protein] synthase II: fabF.
Step 22: 3-Oxotetradecanoyl-[acp] <=> (3R)-3-Hydroxytetradecanoyl-[acyl-carrier protein]. (3R)-3-Hydroxytetradecanoyl-[acyl-carrier protein] + NADP+ <=> 3-Oxotetradecanoyl-[acp] + NADPH + H+ (R04566, EC 1.1.1.100). Catalysed by 3-oxoacyl-[acyl-carrier protein] reductase: RB602_07235.
Step 23: (3R)-3-Hydroxytetradecanoyl-[acyl-carrier protein] <=> trans-Tetradec-2-enoyl-[acp]. (3R)-3-Hydroxytetradecanoyl-[acyl-carrier protein] <=> trans-Tetradec-2-enoyl-[acp] + H2O (R04568, EC 4.2.1.59). Catalysed by 3-hydroxyacyl-[acyl-carrier-protein] dehydratase: fabZ.
Step 24: trans-Tetradec-2-enoyl-[acp] <=> Tetradecanoyl-[acp]. Tetradecanoyl-[acp] + NAD+ <=> trans-Tetradec-2-enoyl-[acp] + NADH + H+ (R04966, EC 1.3.1.9). Catalysed by enoyl-[acyl-carrier protein] reductase I: fabI. Alternatively: Tetradecanoyl-[acp] + NADP+ <=> trans-Tetradec-2-enoyl-[acp] + NADPH + H+ (R04967, EC 1.3.1.10). Catalysed by enoyl-[acyl-carrier protein] reductase I: fabI.
Step 25: Tetradecanoyl-[acp] + Malonyl-[acyl-carrier protein] <=> 3-Oxohexadecanoyl-[acp]. Tetradecanoyl-[acp] + Malonyl-[acyl-carrier protein] <=> 3-Oxohexadecanoyl-[acp] + CO2 + Acyl-carrier protein (R04968, EC 2.3.1.179). Catalysed by 3-oxoacyl-[acyl-carrier-protein] synthase II: fabF.
Step 26: 3-Oxohexadecanoyl-[acp] <=> (3R)-3-Hydroxypalmitoyl-[acyl-carrier protein]. (3R)-3-Hydroxypalmitoyl-[acyl-carrier protein] + NADP+ <=> 3-Oxohexadecanoyl-[acp] + NADPH + H+ (R04543, EC 1.1.1.100). Catalysed by 3-oxoacyl-[acyl-carrier protein] reductase: RB602_07235.
Step 27: (3R)-3-Hydroxypalmitoyl-[acyl-carrier protein] <=> trans-Hexadec-2-enoyl-[acp]. (3R)-3-Hydroxypalmitoyl-[acyl-carrier protein] <=> trans-Hexadec-2-enoyl-[acp] + H2O (R04544, EC 4.2.1.59). Catalysed by 3-hydroxyacyl-[acyl-carrier-protein] dehydratase: fabZ.
Step 28: trans-Hexadec-2-enoyl-[acp] <=> Hexadecanoyl-[acp]. Hexadecanoyl-[acp] + NAD+ <=> trans-Hexadec-2-enoyl-[acp] + NADH + H+ (R04969, EC 1.3.1.9). Catalysed by enoyl-[acyl-carrier protein] reductase I: fabI. Alternatively: Hexadecanoyl-[acp] + NADP+ <=> trans-Hexadec-2-enoyl-[acp] + NADPH + H+ (R04970, EC 1.3.1.10). Catalysed by enoyl-[acyl-carrier protein] reductase I: fabI.

De novo purine biosynthesis, PRPP + glutamine => IMP (module M00048, complete in this genome):
Step 1: 5-Phospho-alpha-D-ribose 1-diphosphate + L-Glutamine <=> 5-Phosphoribosylamine. 5-Phosphoribosylamine + Diphosphate + L-Glutamate <=> L-Glutamine + 5-Phospho-alpha-D-ribose 1-diphosphate + H2O (R01072, EC 2.4.2.14). Catalysed by amidophosphoribosyltransferase: purF (RB602_08030).
Step 2: 5-Phosphoribosylamine <=> 5'-Phosphoribosylglycinamide. ATP + 5-Phosphoribosylamine + Glycine <=> ADP + Orthophosphate + 5'-Phosphoribosylglycinamide (R04144, EC 6.3.4.13). Catalysed by phosphoribosylamine---glycine ligase: purD (RB602_03230).
Step 3: 5'-Phosphoribosylglycinamide <=> 5'-Phosphoribosyl-N-formylglycinamide. 10-Formyltetrahydrofolate + 5'-Phosphoribosylglycinamide <=> Tetrahydrofolate + 5'-Phosphoribosyl-N-formylglycinamide (R04325, EC 2.1.2.2). Catalysed by phosphoribosylglycinamide formyltransferase 1: purN (RB602_10325).
Step 4: 5'-Phosphoribosyl-N-formylglycinamide <=> 2-(Formamido)-N1-(5'-phosphoribosyl)acetamidine. ATP + 5'-Phosphoribosyl-N-formylglycinamide + L-Glutamine + H2O <=> ADP + Orthophosphate + 2-(Formamido)-N1-(5'-phosphoribosyl)acetamidine + L-Glutamate (R04463, EC 6.3.5.3). Catalysed by phosphoribosylformylglycinamidine synthase subunit PurS: purS (RB602_10195); phosphoribosylformylglycinamidine synthase subunit PurQ / glutaminase: purQ (RB602_10200); phosphoribosylformylglycinamidine synthase subunit PurL: purL (RB602_04425).
Step 5: 2-(Formamido)-N1-(5'-phosphoribosyl)acetamidine <=> Aminoimidazole ribotide. ATP + 2-(Formamido)-N1-(5'-phosphoribosyl)acetamidine <=> ADP + Orthophosphate + Aminoimidazole ribotide (R04208, EC 6.3.3.1). Catalysed by phosphoribosylformylglycinamidine cyclo-ligase: purM (RB602_10320).
Step 6: Aminoimidazole ribotide <=> 5-Carboxyamino-1-(5-phospho-D-ribosyl)imidazole. Reaction R07404.
Step 7: 5-Carboxyamino-1-(5-phospho-D-ribosyl)imidazole <=> 1-(5-Phospho-D-ribosyl)-5-amino-4-imidazolecarboxylate (R07405, EC 5.4.99.18). Catalysed by 5-(carboxyamino)imidazole ribonucleotide mutase: purE (RB602_02465).
Step 8: 1-(5-Phospho-D-ribosyl)-5-amino-4-imidazolecarboxylate <=> 1-(5'-Phosphoribosyl)-5-amino-4-(N-succinocarboxamide)-imidazole. ATP + 1-(5-Phospho-D-ribosyl)-5-amino-4-imidazolecarboxylate + L-Aspartate <=> ADP + Orthophosphate + 1-(5'-Phosphoribosyl)-5-amino-4-(N-succinocarboxamide)-imidazole (R04591, EC 6.3.2.6). Catalysed by phosphoribosylaminoimidazole-succinocarboxamide synthase: RB602_10180.
Step 9: 1-(5'-Phosphoribosyl)-5-amino-4-(N-succinocarboxamide)-imidazole <=> 1-(5'-Phosphoribosyl)-5-amino-4-imidazolecarboxamide. 1-(5'-Phosphoribosyl)-5-amino-4-(N-succinocarboxamide)-imidazole <=> Fumarate + 1-(5'-Phosphoribosyl)-5-amino-4-imidazolecarboxamide (R04559, EC 4.3.2.2). Catalysed by adenylosuccinate lyase: purB (RB602_08175).
Step 10: 1-(5'-Phosphoribosyl)-5-amino-4-imidazolecarboxamide <=> 1-(5'-Phosphoribosyl)-5-formamido-4-imidazolecarboxamide. 10-Formyltetrahydrofolate + 1-(5'-Phosphoribosyl)-5-amino-4-imidazolecarboxamide <=> Tetrahydrofolate + 1-(5'-Phosphoribosyl)-5-formamido-4-imidazolecarboxamide (R04560, EC 2.1.2.3). Catalysed by phosphoribosylaminoimidazolecarboxamide formyltransferase / IMP cyclohydrolase: purH (RB602_00165).
Step 11: 1-(5'-Phosphoribosyl)-5-formamido-4-imidazolecarboxamide <=> IMP. IMP + H2O <=> 1-(5'-Phosphoribosyl)-5-formamido-4-imidazolecarboxamide (R01127, EC 3.5.4.10). Catalysed by phosphoribosylaminoimidazolecarboxamide formyltransferase / IMP cyclohydrolase: purH.

Valine/isoleucine biosynthesis, pyruvate => valine / 2-oxobutanoate => isoleucine (module M00019, complete in this genome):
Step 1: Pyruvate <=> (S)-2-Acetolactate. (S)-2-Acetolactate + CO2 <=> 2 Pyruvate (R00226, EC 2.2.1.6). Catalysed by acetolactate synthase I/II/III large subunit: RB602_10630, RB602_12860; acetolactate synthase I/III small subunit: ilvN (RB602_10635).
Step 2: (S)-2-Acetolactate <=> 3-Hydroxy-3-methyl-2-oxobutanoic acid (R05071, EC 1.1.1.86). Catalysed by ketol-acid reductoisomerase: ilvC (RB602_10645).
Step 3: 3-Hydroxy-3-methyl-2-oxobutanoic acid => (R)-2,3-Dihydroxy-3-methylbutanoate. (R)-2,3-Dihydroxy-3-methylbutanoate + NADP+ <=> 3-Hydroxy-3-methyl-2-oxobutanoic acid + NADPH + H+ (R04440, EC 1.1.1.86). Catalysed by ketol-acid reductoisomerase: ilvC.
* Alternative to steps 2-3: (S)-2-Acetolactate => (R)-2,3-Dihydroxy-3-methylbutanoate. (R)-2,3-Dihydroxy-3-methylbutanoate + NADP+ <=> (S)-2-Acetolactate + NADPH + H+ (R04439, EC 1.1.1.86). Catalysed by ketol-acid reductoisomerase: ilvC.
Step 4: (R)-2,3-Dihydroxy-3-methylbutanoate <=> 3-Methyl-2-oxobutanoic acid. (R)-2,3-Dihydroxy-3-methylbutanoate <=> 3-Methyl-2-oxobutanoic acid + H2O (R04441, EC 4.2.1.9). Catalysed by dihydroxy-acid dehydratase: ilvD (RB602_08835).
Step 5: 3-Methyl-2-oxobutanoic acid <=> L-Valine. Reaction R01214.
Step 6: New starting compound: 2-Oxobutanoate <=> (S)-2-Aceto-2-hydroxybutanoate. Pyruvate + 2-Oxobutanoate <=> (S)-2-Aceto-2-hydroxybutanoate + CO2 (R08648, EC 2.2.1.6). Catalysed by acetolactate synthase I/II/III large subunit: RB602_10630, RB602_12860; acetolactate synthase I/III small subunit: ilvN.
Step 7: (S)-2-Aceto-2-hydroxybutanoate <=> (R)-3-Hydroxy-3-methyl-2-oxopentanoate (R05069, EC 1.1.1.86). Catalysed by ketol-acid reductoisomerase: ilvC.
Step 8: (R)-3-Hydroxy-3-methyl-2-oxopentanoate => (R)-2,3-Dihydroxy-3-methylpentanoate. (R)-2,3-Dihydroxy-3-methylpentanoate + NADP+ <=> (R)-3-Hydroxy-3-methyl-2-oxopentanoate + NADPH + H+ (R05068, EC 1.1.1.86). Catalysed by ketol-acid reductoisomerase: ilvC.
Step 9: (R)-2,3-Dihydroxy-3-methylpentanoate <=> (S)-3-Methyl-2-oxopentanoic acid. (R)-2,3-Dihydroxy-3-methylpentanoate <=> (S)-3-Methyl-2-oxopentanoic acid + H2O (R05070, EC 4.2.1.9). Catalysed by dihydroxy-acid dehydratase: ilvD.
Step 10: (S)-3-Methyl-2-oxopentanoic acid <=> L-Isoleucine. Reaction R02199.

Histidine biosynthesis, PRPP => histidine (module M00026, complete in this genome):
Step 1: 5-Phospho-alpha-D-ribose 1-diphosphate <=> 1-(5-Phospho-D-ribosyl)-ATP. 1-(5-Phospho-D-ribosyl)-ATP + Diphosphate <=> ATP + 5-Phospho-alpha-D-ribose 1-diphosphate (R01071, EC 2.4.2.17). Catalysed by ATP phosphoribosyltransferase: hisG (RB602_03975).
Step 2: 1-(5-Phospho-D-ribosyl)-ATP <=> Phosphoribosyl-AMP. Reaction R04035.
Step 3: Phosphoribosyl-AMP <=> 5-(5-Phospho-D-ribosylaminoformimino)-1-(5-phosphoribosyl)-imidazole-4-carboxamide. Phosphoribosyl-AMP + H2O <=> 5-(5-Phospho-D-ribosylaminoformimino)-1-(5-phosphoribosyl)-imidazole-4-carboxamide (R04037, EC 3.5.4.19). Catalysed by phosphoribosyl-AMP cyclohydrolase: hisI (RB602_08035).
Step 4: 5-(5-Phospho-D-ribosylaminoformimino)-1-(5-phosphoribosyl)-imidazole-4-carboxamide <=> N-(5'-Phospho-D-1'-ribulosylformimino)-5-amino-1-(5''-phospho-D-ribosyl)-4-imidazolecarboxamide (R04640, EC 5.3.1.16). Catalysed by phosphoribosylformimino-5-aminoimidazole carboxamide ribotide isomerase: hisA (RB602_11355).
Step 5: N-(5'-Phospho-D-1'-ribulosylformimino)-5-amino-1-(5''-phospho-D-ribosyl)-4-imidazolecarboxamide <=> D-erythro-1-(Imidazol-4-yl)glycerol 3-phosphate. N-(5'-Phospho-D-1'-ribulosylformimino)-5-amino-1-(5''-phospho-D-ribosyl)-4-imidazolecarboxamide + L-Glutamine <=> D-erythro-1-(Imidazol-4-yl)glycerol 3-phosphate + 1-(5'-Phosphoribosyl)-5-amino-4-imidazolecarboxamide + L-Glutamate (R04558, EC 4.3.2.10). Catalysed by imidazole glycerol-phosphate synthase subunit HisF: hisF (RB602_11350); imidazole glycerol-phosphate synthase subunit HisH: hisH (RB602_11360).
Step 6: D-erythro-1-(Imidazol-4-yl)glycerol 3-phosphate <=> 3-(Imidazol-4-yl)-2-oxopropyl phosphate. D-erythro-1-(Imidazol-4-yl)glycerol 3-phosphate <=> 3-(Imidazol-4-yl)-2-oxopropyl phosphate + H2O (R03457, EC 4.2.1.19). Catalysed by imidazoleglycerol-phosphate dehydratase: hisB (RB602_11365).
Step 7: 3-(Imidazol-4-yl)-2-oxopropyl phosphate <=> L-Histidinol phosphate. L-Histidinol phosphate + 2-Oxoglutarate <=> 3-(Imidazol-4-yl)-2-oxopropyl phosphate + L-Glutamate (R03243, EC 2.6.1.9). Catalysed by histidinol-phosphate aminotransferase: hisC (RB602_01570).
Step 8: L-Histidinol phosphate <=> L-Histidinol. L-Histidinol phosphate + H2O <=> L-Histidinol + Orthophosphate (R03013, EC 3.1.3.15). Catalysed by histidinol-phosphatase: hisN (RB602_01475).
Step 9: L-Histidinol <=> L-Histidinal. L-Histidinol + NAD+ <=> L-Histidinal + NADH + H+ (R03012, EC 1.1.1.23). Catalysed by histidinol dehydrogenase: hisD (RB602_03980).
Step 10: L-Histidinal <=> L-Histidine. L-Histidinal + H2O + NAD+ <=> L-Histidine + NADH + H+ (R01163, EC 1.1.1.23). Catalysed by histidinol dehydrogenase: hisD.

Shikimate pathway, phosphoenolpyruvate + erythrose-4P => chorismate (module M00022, complete in this genome):
Step 1: Phosphoenolpyruvate + D-Erythrose 4-phosphate <=> 2-Dehydro-3-deoxy-D-arabino-heptonate 7-phosphate. Phosphoenolpyruvate + D-Erythrose 4-phosphate + H2O <=> 2-Dehydro-3-deoxy-D-arabino-heptonate 7-phosphate + Orthophosphate (R01826, EC 2.5.1.54). Catalysed by 3-deoxy-7-phosphoheptulonate synthase: RB602_05095.
Step 2: 2-Dehydro-3-deoxy-D-arabino-heptonate 7-phosphate <=> 3-Dehydroquinate. 2-Dehydro-3-deoxy-D-arabino-heptonate 7-phosphate <=> 3-Dehydroquinate + Orthophosphate (R03083, EC 4.2.3.4). Catalysed by 3-dehydroquinate synthase: aroB (RB602_09760).
Step 3: 3-Dehydroquinate <=> 3-Dehydroshikimate. 3-Dehydroquinate <=> 3-Dehydroshikimate + H2O (R03084, EC 4.2.1.10). Catalysed by 3-dehydroquinate dehydratase II: aroQ (RB602_12020).
Step 4: 3-Dehydroshikimate <=> Shikimate. Shikimate + NADP+ <=> 3-Dehydroshikimate + NADPH + H+ (R02413, EC 1.1.1.25). Catalysed by shikimate dehydrogenase: aroE (RB602_01715).
Step 5: Shikimate <=> Shikimate 3-phosphate. ATP + Shikimate <=> ADP + Shikimate 3-phosphate (R02412, EC 2.7.1.71). Catalysed by shikimate kinase: RB602_09755.
Step 6: Shikimate 3-phosphate <=> 5-O-(1-Carboxyvinyl)-3-phosphoshikimate. Phosphoenolpyruvate + Shikimate 3-phosphate <=> Orthophosphate + 5-O-(1-Carboxyvinyl)-3-phosphoshikimate (R03460, EC 2.5.1.19). Catalysed by 3-phosphoshikimate 1-carboxyvinyltransferase: aroA (RB602_14145).
Step 7: 5-O-(1-Carboxyvinyl)-3-phosphoshikimate <=> Chorismate. 5-O-(1-Carboxyvinyl)-3-phosphoshikimate <=> Chorismate + Orthophosphate (R01714, EC 4.2.3.5). Catalysed by chorismate synthase: aroC (RB602_14480).

Gluconeogenesis, oxaloacetate => fructose-6P (module M00003, complete in this genome):
Step 1: Oxaloacetate <=> Phosphoenolpyruvate. ATP + Oxaloacetate <=> ADP + Phosphoenolpyruvate + CO2 (R00341, EC 4.1.1.49). Catalysed by phosphoenolpyruvate carboxykinase (ATP): RB602_07935.
Step 2: Phosphoenolpyruvate <=> 2-Phospho-D-glycerate. 2-Phospho-D-glycerate <=> Phosphoenolpyruvate + H2O (R00658, EC 4.2.1.11). Catalysed by enolase 1/2/3: eno (RB602_09465).
Step 3: 2-Phospho-D-glycerate <=> 3-Phospho-D-glycerate (R01518, EC 5.4.2.11). Catalysed by 2,3-bisphosphoglycerate-dependent phosphoglycerate mutase: gpmA (RB602_02460).
Step 4: 3-Phospho-D-glycerate <=> 3-Phospho-D-glyceroyl phosphate. Reaction R01512.
Step 5: 3-Phospho-D-glyceroyl phosphate <=> D-Glyceraldehyde 3-phosphate. D-Glyceraldehyde 3-phosphate + Orthophosphate + NAD+ <=> 3-Phospho-D-glyceroyl phosphate + NADH + H+ (R01061, EC 1.2.1.12). Catalysed by glyceraldehyde 3-phosphate dehydrogenase (phosphorylating): gap (RB602_08520).
Step 6: D-Glyceraldehyde 3-phosphate <=> Glycerone phosphate (R01015, EC 5.3.1.1). Catalysed by triosephosphate isomerase (TIM): tpiA (RB602_08740).
Step 7: Glycerone phosphate + D-Glyceraldehyde 3-phosphate <=> D-Fructose 1,6-bisphosphate. D-Fructose 1,6-bisphosphate <=> Glycerone phosphate + D-Glyceraldehyde 3-phosphate (R01068, EC 4.1.2.13). Catalysed by fructose-bisphosphate aldolase, class I: RB602_08535.
Step 8: D-Fructose 1,6-bisphosphate <=> D-Fructose 6-phosphate. D-Fructose 1,6-bisphosphate + H2O <=> D-Fructose 6-phosphate + Orthophosphate (R00762, EC 3.1.3.11). Catalysed by fructose-1,6-bisphosphatase II / sedoheptulose-1,7-bisphosphatase: glpX (RB602_11985).

UDP-MurNAc biosynthesis, Fru-6P => UDP-MurNAc (module M00995, complete in this genome):
Step 1: D-Fructose 6-phosphate <=> D-Glucosamine 6-phosphate. L-Glutamine + D-Fructose 6-phosphate <=> L-Glutamate + D-Glucosamine 6-phosphate (R00768, EC 2.6.1.16). Catalysed by glutamine---fructose-6-phosphate transaminase (isomerizing): glmS (RB602_10215).
Step 2: D-Glucosamine 6-phosphate <=> alpha-D-Glucosamine 1-phosphate. alpha-D-Glucosamine 1-phosphate <=> D-Glucosamine 6-phosphate (R02060, EC 5.4.2.10). Catalysed by phosphoglucosamine mutase: glmM (RB602_07370).
Step 3: alpha-D-Glucosamine 1-phosphate <=> N-Acetyl-alpha-D-glucosamine 1-phosphate. Acetyl-CoA + alpha-D-Glucosamine 1-phosphate <=> CoA + N-Acetyl-alpha-D-glucosamine 1-phosphate (R05332, EC 2.3.1.157). Catalysed by bifunctional UDP-N-acetylglucosamine pyrophosphorylase / glucosamine-1-phosphate N-acetyltransferase: glmU (RB602_10220).
Step 4: N-Acetyl-alpha-D-glucosamine 1-phosphate <=> UDP-N-acetyl-alpha-D-glucosamine. UTP + N-Acetyl-alpha-D-glucosamine 1-phosphate <=> Diphosphate + UDP-N-acetyl-alpha-D-glucosamine (R00416, EC 2.7.7.23). Catalysed by bifunctional UDP-N-acetylglucosamine pyrophosphorylase / glucosamine-1-phosphate N-acetyltransferase: glmU.
Step 5: UDP-N-acetyl-alpha-D-glucosamine <=> UDP-N-acetyl-3-(1-carboxyvinyl)-D-glucosamine. Phosphoenolpyruvate + UDP-N-acetyl-alpha-D-glucosamine <=> UDP-N-acetyl-3-(1-carboxyvinyl)-D-glucosamine + Orthophosphate (R00660, EC 2.5.1.7). Catalysed by UDP-N-acetylglucosamine 1-carboxyvinyltransferase: murA (RB602_14785).
Step 6: UDP-N-acetyl-3-(1-carboxyvinyl)-D-glucosamine <=> UDP-N-acetylmuramate. UDP-N-acetylmuramate + NAD+ <=> UDP-N-acetyl-3-(1-carboxyvinyl)-D-glucosamine + NADH + H+ (R03191, EC 1.3.1.98). Catalysed by UDP-N-acetylmuramate dehydrogenase: murB (RB602_05420). Alternatively: UDP-N-acetylmuramate + NADP+ <=> UDP-N-acetyl-3-(1-carboxyvinyl)-D-glucosamine + NADPH + H+ (R03192, EC 1.3.1.98). Catalysed by UDP-N-acetylmuramate dehydrogenase: murB.

Pyrimidine deoxyribonucleotide biosynthesis, UDP => dTTP (module M00938, complete in this genome):
Step 1: UDP <=> dUDP. Reaction R02018.
Step 2: dUDP <=> dUTP. ATP + dUDP <=> ADP + dUTP (R02331, EC 2.7.4.6). Catalysed by nucleoside-diphosphate kinase: ndk (RB602_10340).
Step 3: dUTP <=> dUMP. dUTP + H2O <=> dUMP + Diphosphate (R02100, EC 3.6.1.23). Catalysed by dUTP diphosphatase: dut (RB602_14380).
Step 4: dUMP <=> dTMP. dUMP + 5,10-Methylenetetrahydrofolate <=> Dihydrofolate + dTMP (R02101, EC 2.1.1.45). Catalysed by thymidylate synthase: thyA (RB602_08440). Alternatively: 5,10-Methylenetetrahydrofolate + dUMP + NADPH + H+ <=> Tetrahydrofolate + dTMP + NADP+ (R06613, EC 2.1.1.148). Catalysed by thymidylate synthase (FAD): thyX (RB602_06475).
Step 5: dTMP <=> dTDP. ATP + dTMP <=> ADP + dTDP (R02094, EC 2.7.4.9). Catalysed by dTMP kinase: tmk (RB602_09135).
Step 6: dTDP <=> dTTP. ATP + dTDP <=> ADP + dTTP (R02093, EC 2.7.4.6). Catalysed by nucleoside-diphosphate kinase: ndk.

Guanine ribonucleotide biosynthesis, IMP => GDP,GTP (module M00050, complete in this genome):
Step 1: IMP <=> Xanthosine 5'-phosphate. IMP + NAD+ + H2O <=> Xanthosine 5'-phosphate + NADH + H+ (R01130, EC 1.1.1.205). Catalysed by IMP dehydrogenase: guaB (RB602_07960).
Step 2: Xanthosine 5'-phosphate <=> GMP. ATP + Xanthosine 5'-phosphate + Ammonia <=> AMP + Diphosphate + GMP (R01230, EC 6.3.5.2). Catalysed by GMP synthase (glutamine-hydrolysing): guaA (RB602_11240). Alternatively: ATP + Xanthosine 5'-phosphate + L-Glutamine + H2O <=> AMP + Diphosphate + GMP + L-Glutamate (R01231, EC 6.3.5.2). Catalysed by GMP synthase (glutamine-hydrolysing): guaA.
Step 3: GMP <=> GDP. ATP + GMP <=> ADP + GDP (R00332, EC 2.7.4.8). Catalysed by guanylate kinase: gmk (RB602_11380).
Step 4: GDP <=> GTP. ATP + GDP <=> ADP + GTP (R00330, EC 2.7.4.6). Catalysed by nucleoside-diphosphate kinase: ndk.

Pentose phosphate pathway, non-oxidative phase, fructose-6P => ribose-5P (module M00007, complete in this genome):
Step 1: D-Fructose 6-phosphate + D-Glyceraldehyde 3-phosphate <=> D-Erythrose 4-phosphate + D-Xylulose 5-phosphate (R01067, EC 2.2.1.1). Catalysed by transketolase: tkt (RB602_08515).
Step 2: D-Erythrose 4-phosphate + D-Fructose 6-phosphate <=> Sedoheptulose 7-phosphate + D-Glyceraldehyde 3-phosphate. Sedoheptulose 7-phosphate + D-Glyceraldehyde 3-phosphate <=> D-Erythrose 4-phosphate + D-Fructose 6-phosphate (R08575, EC 2.2.1.2). Catalysed by transaldolase: fsa (RB602_09895).
Step 3: Sedoheptulose 7-phosphate + D-Glyceraldehyde 3-phosphate <=> D-Ribose 5-phosphate + D-Xylulose 5-phosphate (R01641, EC 2.2.1.1). Catalysed by transketolase: tkt.
Step 4: D-Xylulose 5-phosphate <=> D-Ribulose 5-phosphate. D-Ribulose 5-phosphate <=> D-Xylulose 5-phosphate (R01529, EC 5.1.3.1). Catalysed by ribulose-phosphate 3-epimerase: rpe (RB602_00175).
Step 5: D-Ribulose 5-phosphate <=> D-Ribose 5-phosphate. D-Ribose 5-phosphate <=> D-Ribulose 5-phosphate (R01056, EC 5.3.1.6). Catalysed by ribose 5-phosphate isomerase B: rpiB (RB602_04525).

Tryptophan biosynthesis, chorismate => tryptophan (module M00023, complete in this genome):
Step 1: Chorismate <=> Anthranilate. Chorismate + Ammonia <=> Anthranilate + Pyruvate + H2O (R00985, EC 4.1.3.27). Catalysed by anthranilate synthase component I: trpE (RB602_08730). Alternatively: Chorismate + L-Glutamine <=> Anthranilate + Pyruvate + L-Glutamate (R00986, EC 4.1.3.27). Catalysed by anthranilate synthase component I: trpE.
Step 2: Anthranilate <=> N-(5-Phospho-D-ribosyl)anthranilate. Reaction R01073.
Step 3: N-(5-Phospho-D-ribosyl)anthranilate <=> 1-(2-Carboxyphenylamino)-1-deoxy-D-ribulose 5-phosphate. Reaction R03509.
Step 4: 1-(2-Carboxyphenylamino)-1-deoxy-D-ribulose 5-phosphate <=> Indoleglycerol phosphate. 1-(2-Carboxyphenylamino)-1-deoxy-D-ribulose 5-phosphate <=> Indoleglycerol phosphate + CO2 + H2O (R03508, EC 4.1.1.48). Catalysed by indole-3-glycerol phosphate synthase: trpC (RB602_08715).
Step 5: Indoleglycerol phosphate <=> L-Tryptophan. L-Serine + Indoleglycerol phosphate <=> L-Tryptophan + D-Glyceraldehyde 3-phosphate + H2O (R02722, EC 4.2.1.20). Catalysed by tryptophan synthase alpha chain: trpA (RB602_08145).

Citrate cycle, second carbon oxidation, 2-oxoglutarate => oxaloacetate (module M00011, complete in this genome):
Step 1: 2-Oxoglutarate + Enzyme N6-(lipoyl)lysine => [Dihydrolipoyllysine-residue succinyltransferase] S-succinyldihydrolipoyllysine. 2-Oxoglutarate + Thiamin diphosphate <=> 3-Carboxy-1-hydroxypropyl-ThPP + CO2 (R00621, EC 1.2.4.2). Catalysed by 2-oxoglutarate dehydrogenase E1 component: RB602_05955. Then: 3-Carboxy-1-hydroxypropyl-ThPP + Enzyme N6-(lipoyl)lysine <=> [Dihydrolipoyllysine-residue succinyltransferase] S-succinyldihydrolipoyllysine + Thiamin diphosphate (R03316, EC 1.2.4.2). Catalysed by 2-oxoglutarate dehydrogenase E1 component: RB602_05955. Alternatively: 2-Oxoglutarate + Enzyme N6-(lipoyl)lysine <=> [Dihydrolipoyllysine-residue succinyltransferase] S-succinyldihydrolipoyllysine + CO2 (R01700, EC 1.2.4.2). Catalysed by 2-oxoglutarate dehydrogenase E1 component: RB602_05955.
Step 2: [Dihydrolipoyllysine-residue succinyltransferase] S-succinyldihydrolipoyllysine => Succinyl-CoA + Enzyme N6-(dihydrolipoyl)lysine. Succinyl-CoA + Enzyme N6-(dihydrolipoyl)lysine <=> CoA + [Dihydrolipoyllysine-residue succinyltransferase] S-succinyldihydrolipoyllysine (R02570, EC 2.3.1.61). Catalysed by 2-oxoglutarate dehydrogenase E2 component (dihydrolipoamide succinyltransferase): odhB (RB602_05950).
Step 3: Enzyme N6-(dihydrolipoyl)lysine <=> Enzyme N6-(lipoyl)lysine. Enzyme N6-(dihydrolipoyl)lysine + NAD+ <=> Enzyme N6-(lipoyl)lysine + NADH + H+ (R07618, EC 1.8.1.4). Catalysed by dihydrolipoyl dehydrogenase: lpdA (RB602_05940), lpdA (RB602_09090).
Step 4: Succinyl-CoA <=> Succinate. ATP + Succinate + CoA <=> ADP + Orthophosphate + Succinyl-CoA (R00405, EC 6.2.1.5). Catalysed by succinyl-CoA synthetase alpha subunit: sucD (RB602_05960); succinyl-CoA synthetase beta subunit: sucC (RB602_03190).
Step 5: Succinate <=> Fumarate. Quinone + Succinate <=> Hydroquinone + Fumarate (R02164, EC 1.3.5.1). Catalysed by succinate dehydrogenase flavoprotein subunit: sdhA (RB602_07255); succinate dehydrogenase cytochrome b subunit: sdhC (RB602_07245); succinate dehydrogenase membrane anchor subunit: sdhD (RB602_07250).
Step 6: Fumarate <=> (S)-Malate. Reaction R01082.
Step 7: (S)-Malate <=> Oxaloacetate. (S)-Malate + NAD+ <=> Oxaloacetate + NADH + H+ (R00342, EC 1.1.1.37). Catalysed by malate dehydrogenase: mdh (RB602_05975).

Glyoxylate cycle (module M00012, complete in this genome):
Step 1: Acetyl-CoA + Oxaloacetate <=> Citrate. Reaction R00351.
Step 2: Citrate <=> cis-Aconitate. Citrate <=> cis-Aconitate + H2O (R01325, EC 4.2.1.3). Catalysed by aconitate hydratase A / 2-methylisocitrate dehydratase: acnA (RB602_05650).
Step 3: cis-Aconitate <=> Isocitrate. Isocitrate <=> cis-Aconitate + H2O (R01900, EC 4.2.1.3). Catalysed by aconitate hydratase A / 2-methylisocitrate dehydratase: acnA.
